Glutathione metabolism in Listeria monocytogenes
Subsystem of Listeria_monocytogenes_4a_L99 (opencobra/cobratoolbox), a genome-scale metabolic model of Listeria monocytogenes. It holds 4 reactions and 5 genes.

1. alanyl aminopeptidase (cys-gly) (AMPTASECG), EC 3.4.11.1, 3.4.11.2, 3.4.11.23
   H2O + L-cysteinylglycine => Glycine + L-cysteine  (cytosol)
   Genes: 565047.3.peg.1430 or 565047.3.peg.1789

2. Gamma-glutamylcysteine synthetase (GLUCYS), EC 6.3.2.2
   ATP + L-glutamate(1-) + L-cysteine => H+ + phosphate + ADP + gamma-L-Glutamyl-L-cysteine  (cytosol)
   Genes: 565047.3.peg.2876

3. glutathione synthetase (GTHS), EC 6.3.2.3
   ATP + Glycine + gamma-L-Glutamyl-L-cysteine => H+ + phosphate + ADP + Reduced glutathione  (cytosol)
   Genes: 565047.3.peg.2876

4. glutathione disulfide reductase (GTHRD)
   NADP+ + 2 Reduced glutathione <=> H+ + NADPH + Oxidized glutathione  (cytosol)
   Genes: 565047.3.peg.933 or 565047.3.peg.1512